Xenobiotic tolerance in Pseudomonas putida KT2440
Subsystem of iJN1463_naringeninB12 (ivanmm25/FLYCOP_tools), a genome-scale metabolic model of Pseudomonas putida KT2440. It holds 11 reactions and 12 genes.
The model file names no subsystems; reactions are grouped by the subsystem or pathway that their identifiers have in BiGG, VMH, KEGG or MetaCyc, so a group may be only a fragment of its pathway.

1. TNT nitroreductase 4 Hydroxylamino 2 6 dinitrotoluene
   H+ + 2 NADPH + 2 4 6 Trinitrotoluene → 4 Hydroxylamino 2 6 dinitrotoluene + H2O + 2 NADP+  (cytosol)
   Genes: PP_1254 or PP_0920 or PP_2486 or PP_1478 or PP_3173 or PP_2489 or PP_2490

2. 2 4 6 dinitrotoluene meisenheimer dihydrideTNT derived hydroxylamines condensation
   4 Hydroxylamino 2 6 dinitrotoluene + 2 4 6 trinitrotoluene Meisenheimer dihydride complex → N N bis 3 5 dinitrotolyl amine + H2O + Nitrite  (cytosol)
   Genes: PP_s0001

3. N N bis 3 5 dinitrotolyl  amine extrusion pump
   N N bis 3 5 dinitrotolyl amine [cytosol] + H+ [periplasm] → N N bis 3 5 dinitrotolyl amine [extracellular space] + H+ [cytosol]
   Genes: PP_3425 and PP_3426 and PP_3427

4. TNT nitroreductase 4 Hydroxylamino 2 6 dinitrotoluene
   H+ + 2 NADH + 2 4 6 Trinitrotoluene → 4 Hydroxylamino 2 6 dinitrotoluene + H2O + 2 NAD+  (cytosol)
   Genes: PP_2486 or PP_2432

5. TNT nitroreductase 2 Hydroxylamino 4 6 dinitrotoluene
   H+ + 2 NADPH + 2 4 6 Trinitrotoluene → 2 Hydroxylamino 4 6 dinitrotoluene + H2O + 2 NADP+  (cytosol)
   Genes: PP_1254 or PP_0920 or PP_2486 or PP_1478 or PP_3173 or PP_2489

6. 2 4 6 dinitrotoluene meisenheimer dihydrideTNT derived hydroxylamines condensation
   2 Hydroxylamino 4 6 dinitrotoluene + 2 4 6 trinitrotoluene Meisenheimer dihydride complex → N 2 methyl 3 5 dinitrophenyl 4 methyl 3 5 dinitroaniline + H2O + Nitrite  (cytosol)
   Genes: PP_s0001

7. N  2 methyl 3 5 dinitrophenyl  4 methyl 3 5 dinitroaniline extrusion pump
   N 2 methyl 3 5 dinitrophenyl 4 methyl 3 5 dinitroaniline [cytosol] + H+ [periplasm] → N 2 methyl 3 5 dinitrophenyl 4 methyl 3 5 dinitroaniline [extracellular space] + H+ [cytosol]
   Genes: PP_3425 and PP_3426 and PP_3427

8. TNT nitroreductase 2 Hydroxylamino 4 6 dinitrotoluene
   H+ + 2 NADH + 2 4 6 Trinitrotoluene → 2 Hydroxylamino 4 6 dinitrotoluene + H2O + 2 NAD+  (cytosol)
   Genes: PP_2486

9. TNT nitroreductase Meisenheimer monohydride complex forming
   H+ + NADPH + 2 2 4 6 Trinitrotoluene → NADP+ + 2 2 4 6 Trinitrotoluene Meisenheimer monohydride complex  (cytosol)
   Genes: PP_0920

10. TNT nitroreductase Meisenheimer dihydride complex forming
   H+ + NADPH + 2 2 4 6 Trinitrotoluene Meisenheimer monohydride complex → NADP+ + 2 2 4 6 trinitrotoluene Meisenheimer dihydride complex  (cytosol)
   Genes: PP_0920

11. 2 4 6 trinitrotoluene extrusion pump
   H+ [periplasm] + 2 4 6 Trinitrotoluene [cytosol] → H+ [cytosol] + 2 4 6 Trinitrotoluene [extracellular space]
   Genes: PP_3425 and PP_3426 and PP_3427

Genes: PP_3425, PP_3426, PP_3427, PP_s0001, PP_1254, PP_0920, PP_2486, PP_1478, PP_3173, PP_2489, PP_2490, PP_2432